One subsystem of The Consensus Genome-Scale Metabolic Model of Yeast (hongzhonglu/digital_cell_course), a genome-scale metabolic model of Saccharomyces cerevisiae S288C: 64 reactions and 5 genes.

- 2 acetyl-CoA <=> acetoacetyl-CoA + CoA in the cytoplasm. acetyl-CoA C-acetyltransferase (EC 2.3.1.9), encoded by ERG10.
- 2 acetyl-CoA <=> acetoacetyl-CoA + CoA in the mitochondrion. acetyl-CoA C-acetyltransferase (EC 2.3.1.9), encoded by ERG10.
- H2O + hexadec-2-enoyl-CoA => (S)-3-hydroxypalmitoyl-CoA in the peroxisome. 2-enoyl-CoA hydratase (3-hydroxyhexadecanoyl-CoA) (EC 1.1.1.n12, 4.2.1.119), encoded by FOX2. PMID 12697341.
- (S)-3-hydroxypalmitoyl-CoA + NAD => 3-oxopalmitoyl-CoA + H+ + NADH in the peroxisome. 3-hydroxyacyl-CoA dehydrogenase (3-oxohexadecanoyl-CoA) (EC 1.1.1.n12, 4.2.1.119), encoded by FOX2. PMID 12697341.
- 3-oxopalmitoyl-CoA + CoA => acetyl-CoA + myristoyl-CoA in the peroxisome. acetyl-CoA C-acyltransferase (myristoyl-CoA) (EC 2.3.1.16), encoded by POT1.
- H2O + trans-octadec-2-enoyl-CoA => 3-hydroxyoctadecanoyl-CoA in the peroxisome. 2-enoyl-CoA hydratase (3-hydroxyoctadecanoyl-CoA) (EC 1.1.1.n12, 4.2.1.119), encoded by FOX2. PMID 12697341.
- 3-hydroxyoctadecanoyl-CoA + NAD => 3-oxooctadecanoyl-CoA + H+ + NADH in the peroxisome. 3-hydroxyacyl-CoA dehydrogenase (3-oxooctadecanoyl-CoA) (EC 1.1.1.n12, 4.2.1.119), encoded by FOX2. PMID 12697341.
- 3-oxooctadecanoyl-CoA + CoA => acetyl-CoA + palmitoyl-CoA in the peroxisome. acetyl-CoA C-acyltransferase (palmitoyl-CoA) (EC 2.3.1.16), encoded by POT1.
- H2O + trans-hexacos-2-enoyl-CoA => (S)-3-hydroxyhexacosanoyl-CoA in the peroxisome. 2-enoyl-CoA hydratase (3-hydroxyhexacosanoyl-CoA) (EC 1.1.1.n12, 4.2.1.119), encoded by FOX2. PMID 12697341.
- (S)-3-hydroxyhexacosanoyl-CoA + NAD => 3-oxohexacosanoyl-CoA + H+ + NADH in the peroxisome. 3-hydroxyacyl-CoA dehydrogenase (3-oxohexacosanoyl-CoA) (EC 1.1.1.n12, 4.2.1.119), encoded by FOX2. PMID 12697341.
- 3-oxohexacosanoyl-CoA + CoA => acetyl-CoA + tetracosanoyl-CoA in the peroxisome. acetyl-CoA C-acyltransferase (tetracosanoyl-CoA) (EC 2.3.1.16), encoded by POT1.
- H2O + but-2-enoyl-CoA => 4 H+ + (R)-3-hydroxybutanoyl-CoA in the peroxisome. 2-enoyl-CoA hydratase (3-hydroxybutanoyl-CoA) (EC 1.1.1.n12, 4.2.1.119), encoded by FOX2. PMID 12697341. model.S(608,948) curated (PR #222)
- NAD + (R)-3-hydroxybutanoyl-CoA => H+ + NADH + acetoacetyl-CoA in the peroxisome. 3-hydroxyacyl-CoA dehydrogenase (3-oxobutanoyl-CoA) (EC 1.1.1.n12, 4.2.1.119), encoded by FOX2. PMID 12697341.
- CoA + acetoacetyl-CoA => 2 acetyl-CoA in the peroxisome. acetyl-CoA C-acyltransferase (acetyl-CoA) (EC 2.3.1.16), encoded by POT1. PMID 12697341.
- H2O + trans-hex-2-enoyl-CoA => (R)-3-hydroxyhexanoyl-CoA in the peroxisome. 2-enoyl-CoA hydratase (3-hydroxyhexanoyl-CoA) (EC 1.1.1.n12, 4.2.1.119), encoded by FOX2. PMID 12697341.
- NAD + (R)-3-hydroxyhexanoyl-CoA => H+ + NADH + 3-oxohexanoyl-CoA in the peroxisome. 3-hydroxyacyl-CoA dehydrogenase (3-oxohexanoyl-CoA) (EC 1.1.1.n12, 4.2.1.119), encoded by FOX2. PMID 12697341.
- CoA + 3-oxohexanoyl-CoA => acetyl-CoA + butanoyl-CoA in the peroxisome. acetyl-CoA C-acyltransferase (butanoyl-CoA) (EC 2.3.1.16), encoded by POT1. PMID 12697341.
- 4 H+ + H2O + trans-oct-2-enoyl-CoA => (R)-3-hydroxyoctanoyl-CoA in the peroxisome. 2-enoyl-CoA hydratase (3-hydroxyoctanoyl-CoA) (EC 1.1.1.n12, 4.2.1.119), encoded by FOX2. PMID 12697341. MetaNetX ID curated (PR #220) | model.S(608,950) curated (PR #222)
- NAD + (R)-3-hydroxyoctanoyl-CoA => H+ + NADH + 3-oxooctanoyl-CoA in the peroxisome. 3-hydroxyacyl-CoA dehydrogenase (3-oxooctanoyl-CoA) (EC 1.1.1.n12, 4.2.1.119), encoded by FOX2. PMID 12697341.
- CoA + 3-oxooctanoyl-CoA => acetyl-CoA + hexanoyl-CoA in the peroxisome. acetyl-CoA C-acyltransferase (hexanoyl-CoA) (EC 2.3.1.16), encoded by POT1. PMID 12697341.
- H2O + trans-icos-2-enoyl-CoA => (R)-3-hydroxyicosanoyl-CoA in the peroxisome. 2-enoyl-CoA hydratase (3-hydroxyicosanoyl-CoA) (EC 1.1.1.n12, 4.2.1.119), encoded by FOX2. PMID 12697341.
- NAD + (R)-3-hydroxyicosanoyl-CoA => H+ + NADH + 3-oxoicosanoyl-CoA in the peroxisome. 3-hydroxyacyl-CoA dehydrogenase (3-oxoicosanoyl-CoA) (EC 1.1.1.n12, 4.2.1.119), encoded by FOX2. PMID 12697341.
- CoA + 3-oxoicosanoyl-CoA => acetyl-CoA + stearoyl-CoA in the peroxisome. acetyl-CoA C-acyltransferase (stearoyl-CoA) (EC 2.3.1.16), encoded by POT1. PMID 12697341.
- H2O + trans-docos-2-enoyl-CoA => (R)-3-hydroxydocosanoyl-CoA in the peroxisome. 2-enoyl-CoA hydratase (3-hydroxydocosanoyl-CoA) (EC 1.1.1.n12, 4.2.1.119), encoded by FOX2. PMID 12697341.
- NAD + (R)-3-hydroxydocosanoyl-CoA => H+ + NADH + 3-oxodocosanoyl-CoA in the peroxisome. 3-hydroxyacyl-CoA dehydrogenase (3-oxodocosanoyl-CoA) (EC 1.1.1.n12, 4.2.1.119), encoded by FOX2. PMID 12697341.
- CoA + 3-oxodocosanoyl-CoA => acetyl-CoA + icosanoyl-CoA in the peroxisome. acetyl-CoA C-acyltransferase (icosanoyl-CoA) (EC 2.3.1.16), encoded by POT1. PMID 12697341.
- H2O + trans-tetracos-2-enoyl-CoA => (R)-3-hydroxytetracosanoyl-CoA in the peroxisome. 2-enoyl-CoA hydratase (3-hydroxytetracosanoyl-CoA) (EC 1.1.1.n12, 4.2.1.119), encoded by FOX2. PMID 12697341. MetaNetX ID curated (PR #220)
- NAD + (R)-3-hydroxytetracosanoyl-CoA => H+ + NADH + 3-oxotetracosanoyl-CoA in the peroxisome. 3-hydroxyacyl-CoA dehydrogenase (3-oxotetracosanoyl-CoA) (EC 1.1.1.n12, 4.2.1.119), encoded by FOX2. PMID 12697341.
- CoA + 3-oxotetracosanoyl-CoA => acetyl-CoA + docosanoyl-CoA in the peroxisome. acetyl-CoA C-acyltransferase (docosanoyl-CoA) (EC 2.3.1.16), encoded by POT1. PMID 12697341.
- H2O + trans-2,cis-9-hexadecadienoyl-CoA => (R)-3-hydroxy-cis-hexadec-9-enoyl-CoA in the peroxisome. 2-enoyl-CoA hydratase (3-hydroxy-cis-hexadec-9-enoyl-CoA) (EC 1.1.1.n12, 4.2.1.119), encoded by FOX2. PMID 12697341.
- NAD + (R)-3-hydroxy-cis-hexadec-9-enoyl-CoA => H+ + NADH + 3-oxo-cis-hexadec-9-enoyl-CoA in the peroxisome. 3-hydroxyacyl-CoA dehydrogenase (3-oxo-cis-hexadec-9-enoyl-CoA) (EC 1.1.1.n12, 4.2.1.119), encoded by FOX2. PMID 12697341.
- CoA + 3-oxo-cis-hexadec-9-enoyl-CoA => acetyl-CoA + cis-tetradec-7-enoyl-CoA in the peroxisome. acetyl-CoA C-acyltransferase (cis-tetradec-7-enoyl-CoA) (EC 2.3.1.16), encoded by POT1. PMID 12697341.
- H2O + trans-2,cis-7-tetradecadienoyl-CoA => (R)-3-hydroxy-cis-tetradec-7-enoyl-CoA in the peroxisome. 2-enoyl-CoA hydratase (3-hydroxy-cis-tetradec-7-enoyl-CoA) (EC 1.1.1.n12, 4.2.1.119), encoded by FOX2. PMID 12697341.
- NAD + (R)-3-hydroxy-cis-tetradec-7-enoyl-CoA => H+ + NADH + 3-oxo-cis-tetradec-7-enoyl-CoA in the peroxisome. 3-hydroxyacyl-CoA dehydrogenase (3-oxo-cis-tetradec-7-enoyl-CoA) (EC 1.1.1.n12, 4.2.1.119), encoded by FOX2. PMID 12697341.
- CoA + 3-oxo-cis-tetradec-7-enoyl-CoA => acetyl-CoA + cis-dodec-5-enoyl-CoA in the peroxisome. acetyl-CoA C-acyltransferase (cis-dodec-5-enoyl-CoA) (EC 2.3.1.16), encoded by POT1. PMID 12697341.
- H2O + trans-2,cis-5-dodecadienoyl-CoA => (R)-3-hydroxy-cis-dodec-5-enoyl-CoA in the peroxisome. 2-enoyl-CoA hydratase (3-hydroxy-cis-dodec-5-enoyl-CoA) (EC 1.1.1.n12, 4.2.1.119), encoded by FOX2. PMID 12697341.
- NAD + (R)-3-hydroxy-cis-dodec-5-enoyl-CoA => H+ + NADH + 3-oxo-cis-dodec-5-enoyl-CoA in the peroxisome. 3-hydroxyacyl-CoA dehydrogenase (3-oxo-cis-dodec-5-enoyl-CoA) (EC 1.1.1.n12, 4.2.1.119), encoded by FOX2. PMID 12697341.
- CoA + 3-oxo-cis-dodec-5-enoyl-CoA => acetyl-CoA + cis-dec-3-enoyl-CoA in the peroxisome. acetyl-CoA C-acyltransferase (cis-dec-3-enoyl-CoA) (EC 2.3.1.16), encoded by POT1. PMID 12697341.
- cis-dec-3-enoyl-CoA => 4 H+ + trans-dec-2-enoyl-CoA in the peroxisome. delta3,delta2-enoyl-CoA isomerase (cis-dec-3-enoyl-CoA) (EC 5.3.3.8), encoded by ECI1. PMID 12697341. model.S(608,989) curated (PR #222)
- H2O + trans-dec-2-enoyl-CoA => (R)-3-hydroxydecanoyl-CoA in the peroxisome. 2-enoyl-CoA hydratase (3-hydroxydecanoyl-CoA) (EC 1.1.1.n12, 4.2.1.119), encoded by FOX2. PMID 12697341.
- (R)-3-hydroxydecanoyl-CoA + NAD => 3-oxodecanoyl-CoA + H+ + NADH in the peroxisome. 3-hydroxyacyl-CoA dehydrogenase (3-oxodecanoyl-CoA) (EC 1.1.1.n12, 4.2.1.119), encoded by FOX2. PMID 12697341.
- 3-oxodecanoyl-CoA + CoA => acetyl-CoA + octanoyl-CoA in the peroxisome. acetyl-CoA C-acyltransferase (octanoyl-CoA) (EC 2.3.1.16), encoded by POT1.
- 4 H+ + H2O + trans-2,cis-9-octadecadienoyl-CoA => (R)-3-hydroxy-cis-octadec-9-enoyl-CoA in the peroxisome. 2-enoyl-CoA hydratase (3-hydroxy-cis-octadec-9-enoyl-CoA) (EC 1.1.1.n12, 4.2.1.119), encoded by FOX2. PMID 12697341. model.S(608,957) curated (PR #222)
- NAD + (R)-3-hydroxy-cis-octadec-9-enoyl-CoA => H+ + NADH + 3-oxo-cis-octadec-9-enoyl-CoA in the peroxisome. 3-hydroxyacyl-CoA dehydrogenase (3-oxo-cis-octadec-9-enoyl-CoA) (EC 1.1.1.n12, 4.2.1.119), encoded by FOX2. PMID 12697341.
- CoA + 3-oxo-cis-octadec-9-enoyl-CoA => acetyl-CoA + cis-hexadec-7-enoyl-CoA in the peroxisome. acetyl-CoA C-acyltransferase (cis-hexadec-7-enoyl-CoA) (EC 2.3.1.16), encoded by POT1. PMID 12697341.
- H2O + trans-2,cis-7-hexadecadienoyl-CoA => (R)-3-hydroxy-cis-hexadec-7-enoyl-CoA in the peroxisome. 2-enoyl-CoA hydratase (3-hydroxy-cis-hexadec-7-enoyl-CoA) (EC 1.1.1.n12, 4.2.1.119), encoded by FOX2. PMID 12697341.
- NAD + (R)-3-hydroxy-cis-hexadec-7-enoyl-CoA => H+ + NADH + 3-oxo-cis-hexadec-7-enoyl-CoA in the peroxisome. 3-hydroxyacyl-CoA dehydrogenase (3-oxo-cis-hexadec-7-enoyl-CoA) (EC 1.1.1.n12, 4.2.1.119), encoded by FOX2. PMID 12697341.
- CoA + 3-oxo-cis-hexadec-7-enoyl-CoA => acetyl-CoA + cis-tetradec-5-enoyl-CoA in the peroxisome. acetyl-CoA C-acyltransferase (cis-tetradec-5-enoyl-CoA) (EC 2.3.1.16), encoded by POT1. PMID 12697341.
- H2O + trans-2,cis-5-tetradecadienoyl-CoA => (R)-3-hydroxy-cis-tetradec-5-enoyl-CoA in the peroxisome. 2-enoyl-CoA hydratase (3-hydroxy-cis-tetradec-5-enoyl-CoA) (EC 1.1.1.n12, 4.2.1.119), encoded by FOX2. PMID 12697341.
- NAD + (R)-3-hydroxy-cis-tetradec-5-enoyl-CoA => H+ + NADH + 3-oxo-cis-tetradec-5-enoyl-CoA in the peroxisome. 3-hydroxyacyl-CoA dehydrogenase (3-oxo-cis-tetradec-5-enoyl-CoA) (EC 1.1.1.n12, 4.2.1.119), encoded by FOX2. PMID 12697341.
- CoA + 3-oxo-cis-tetradec-5-enoyl-CoA => acetyl-CoA + cis-dodec-3-enoyl-CoA in the peroxisome. acetyl-CoA C-acyltransferase (cis-dodec-3-enoyl-CoA) (EC 2.3.1.16), encoded by POT1. PMID 12697341.
- cis-dodec-3-enoyl-CoA => 4 H+ + trans-dodec-2-enoyl-CoA in the peroxisome. delta3,delta2-enoyl-CoA isomerase (cis-dodec-3-enoyl-CoA) (EC 5.3.3.8), encoded by ECI1. PMID 12697341. model.S(608,992) curated (PR #222)
- H2O + trans-dodec-2-enoyl-CoA => (R)-3-hydroxylauroyl-CoA in the peroxisome. 2-enoyl-CoA hydratase (3-hydroxydodecanoyl-CoA) (EC 1.1.1.n12, 4.2.1.119), encoded by FOX2. PMID 12697341.
- (R)-3-hydroxylauroyl-CoA + NAD => 3-oxolauroyl-CoA + H+ + NADH in the peroxisome. 3-hydroxyacyl-CoA dehydrogenase (3-oxododecanoyl-CoA) (EC 1.1.1.n12, 4.2.1.119), encoded by FOX2. PMID 12697341.
- 3-oxolauroyl-CoA + CoA => acetyl-CoA + decanoyl-CoA in the peroxisome. acetyl-CoA C-acyltransferase (decanoyl-CoA) (EC 2.3.1.16), encoded by POT1.
- trans-2,cis-5-dodecadienoyl-CoA => trans-3,cis-5-dodecadienoyl-CoA in the peroxisome. delta3,delta2-enoyl-CoA isomerase (trans-2,cis-5-dodecadienoyl-CoA) (EC 5.3.3.8), encoded by ECI1. PMID 12697341.
- trans-3,cis-5-dodecadienoyl-CoA => trans-2,trans-4-dodecadienoyl-CoA in the peroxisome. delta(3,5)-delta(2,4)-dienoyl-CoA isomerase (trans-3,cis-5-dodecadienoyl-CoA) (EC 5.3.3.-), encoded by DCI1. PMID 12697341.
- trans-dodec-3-enoyl-CoA => 4 H+ + trans-dodec-2-enoyl-CoA in the peroxisome. delta3,delta2-enoyl-CoA isomerase (trans-dodec-3-enoyl-CoA) (EC 5.3.3.8), encoded by ECI1. PMID 12697341. model.S(608,991) curated (PR #222)
- trans-2,cis-5-tetradecadienoyl-CoA => trans-3,cis-5-tetradecadienoyl-CoA in the peroxisome. delta3,delta2-enoyl-CoA isomerase (trans-2,cis-5-tetradecadienoyl-CoA) (EC 5.3.3.8), encoded by ECI1. PMID 12697341.
- trans-3,cis-5-tetradecadienoyl-CoA => trans-2,trans-4-tetradecadienoyl-CoA in the peroxisome. delta(3,5)-delta(2,4)-dienoyl-CoA isomerase (trans-3,cis-5-tetradecadienoyl-CoA) (EC 5.3.3.-), encoded by DCI1. PMID 12697341.
- trans-tetradec-3-enoyl-CoA => 4 H+ + trans-tetradec-2-enoyl-CoA in the peroxisome. delta3,delta2-enoyl-CoA isomerase (trans-tetradec-3-enoyl-CoA) (EC 5.3.3.8), encoded by ECI1. PMID 12697341. model.S(608,994) curated (PR #222)
- H2O + trans-tetradec-2-enoyl-CoA => (S)-3-hydroxytetradecanoyl-CoA in the peroxisome. 2-enoyl-CoA hydratase (3-hydroxytetradecanoyl-CoA) (EC 1.1.1.n12, 4.2.1.119), encoded by FOX2. PMID 12697341.
- (S)-3-hydroxytetradecanoyl-CoA + NAD => 3-oxotetradecanoyl-CoA + H+ + NADH in the peroxisome. 3-hydroxyacyl-CoA dehydrogenase (3-oxotetradecanoyl-CoA) (EC 1.1.1.n12, 4.2.1.119), encoded by FOX2.
- 3-oxotetradecanoyl-CoA + CoA => acetyl-CoA + lauroyl-CoA in the peroxisome. acetyl-CoA C-acyltransferase (lauroyl-CoA) (EC 2.3.1.16), encoded by POT1.

Genes: FOX2, POT1, ERG10, ECI1, DCI1

Subsystem: Fatty acid degradation